Metabolic pathways - Bifidobacterium catenulatum DSM 16992 = JCM 1194 = LMG 11043 (part 1 of 4)
KEGG pathway bcat01100
Organism: Bifidobacterium catenulatum DSM 16992 = JCM 1194 = LMG 11043 (Prokaryotes > Bacteria > Actinomycetota > Bifidobacterium)
Projected from a reference pathway through KEGG orthologs, so not all of it need apply to this organism.
Only part of this genome's gene assignments is listed here.
Class: Pathway map

Fatty acid biosynthesis, elongation (module M00083, complete in this genome)
(1) Acetyl-[acyl-carrier protein] + Malonyl-[acyl-carrier protein] <=> Acetoacetyl-[acp]. Acetyl-[acyl-carrier protein] + Malonyl-[acyl-carrier protein] <=> Acetoacetyl-[acp] + CO2 + Acyl-carrier protein (R04355, EC 2.3.1.-). Catalysed by fatty acid synthase, bacteria type: BBCT_0239.
(2) Acetoacetyl-[acp] <=> (3R)-3-Hydroxybutanoyl-[acyl-carrier protein]. (3R)-3-Hydroxybutanoyl-[acyl-carrier protein] + NADP+ <=> Acetoacetyl-[acp] + NADPH + H+ (R04533, EC 1.1.1.100, 2.3.1.-). Catalysed by 3-oxoacyl-[acyl-carrier protein] reductase: BBCT_1049; fatty acid synthase, bacteria type: BBCT_0239.
(3) (3R)-3-Hydroxybutanoyl-[acyl-carrier protein] <=> But-2-enoyl-[acyl-carrier protein]. (3R)-3-Hydroxybutanoyl-[acyl-carrier protein] <=> But-2-enoyl-[acyl-carrier protein] + H2O (R04428, EC 2.3.1.-). Catalysed by fatty acid synthase, bacteria type: BBCT_0239.
(4) But-2-enoyl-[acyl-carrier protein] <=> Butyryl-[acp]. Butyryl-[acp] + NAD+ <=> But-2-enoyl-[acyl-carrier protein] + NADH + H+ (R04429, EC 2.3.1.-). Catalysed by fatty acid synthase, bacteria type: BBCT_0239.
(5) Butyryl-[acp] + Malonyl-[acyl-carrier protein] <=> 3-Oxohexanoyl-[acp]. Butyryl-[acp] + Malonyl-[acyl-carrier protein] <=> 3-Oxohexanoyl-[acp] + CO2 + Acyl-carrier protein (R04952, EC 2.3.1.-). Catalysed by fatty acid synthase, bacteria type: BBCT_0239.
(6) 3-Oxohexanoyl-[acp] <=> (3R)-3-Hydroxyhexanoyl-[acyl-carrier protein]. (3R)-3-Hydroxyhexanoyl-[acyl-carrier protein] + NADP+ <=> 3-Oxohexanoyl-[acp] + NADPH + H+ (R04953, EC 1.1.1.100, 2.3.1.-). Catalysed by 3-oxoacyl-[acyl-carrier protein] reductase: BBCT_1049; fatty acid synthase, bacteria type: BBCT_0239.
(7) (3R)-3-Hydroxyhexanoyl-[acyl-carrier protein] <=> trans-Hex-2-enoyl-[acp]. (3R)-3-Hydroxyhexanoyl-[acyl-carrier protein] <=> trans-Hex-2-enoyl-[acp] + H2O (R04954, EC 2.3.1.-). Catalysed by fatty acid synthase, bacteria type: BBCT_0239.
(8) trans-Hex-2-enoyl-[acp] <=> Hexanoyl-[acp]. Hexanoyl-[acp] + NAD+ <=> trans-Hex-2-enoyl-[acp] + NADH + H+ (R04955, EC 2.3.1.-). Catalysed by fatty acid synthase, bacteria type: BBCT_0239.
(9) Hexanoyl-[acp] + Malonyl-[acyl-carrier protein] <=> 3-Oxooctanoyl-[acp]. Hexanoyl-[acp] + Malonyl-[acyl-carrier protein] <=> 3-Oxooctanoyl-[acp] + CO2 + Acyl-carrier protein (R04957, EC 2.3.1.-). Catalysed by fatty acid synthase, bacteria type: BBCT_0239.
(10) 3-Oxooctanoyl-[acp] <=> (3R)-3-Hydroxyoctanoyl-[acyl-carrier protein]. (3R)-3-Hydroxyoctanoyl-[acyl-carrier protein] + NADP+ <=> 3-Oxooctanoyl-[acp] + NADPH + H+ (R04536, EC 1.1.1.100, 2.3.1.-). Catalysed by 3-oxoacyl-[acyl-carrier protein] reductase: BBCT_1049; fatty acid synthase, bacteria type: BBCT_0239.
(11) (3R)-3-Hydroxyoctanoyl-[acyl-carrier protein] <=> trans-Oct-2-enoyl-[acp]. (3R)-3-Hydroxyoctanoyl-[acyl-carrier protein] <=> trans-Oct-2-enoyl-[acp] + H2O (R04537, EC 2.3.1.-). Catalysed by fatty acid synthase, bacteria type: BBCT_0239.
(12) trans-Oct-2-enoyl-[acp] <=> Octanoyl-[acp]. Octanoyl-[acp] + NAD+ <=> trans-Oct-2-enoyl-[acp] + NADH + H+ (R04958, EC 2.3.1.-). Catalysed by fatty acid synthase, bacteria type: BBCT_0239.
(13) Octanoyl-[acp] + Malonyl-[acyl-carrier protein] <=> 3-Oxodecanoyl-[acp]. Octanoyl-[acp] + Malonyl-[acyl-carrier protein] <=> 3-Oxodecanoyl-[acp] + CO2 + Acyl-carrier protein (R04960, EC 2.3.1.-). Catalysed by fatty acid synthase, bacteria type: BBCT_0239.
(14) 3-Oxodecanoyl-[acp] <=> (3R)-3-Hydroxydecanoyl-[acyl-carrier protein]. (3R)-3-Hydroxydecanoyl-[acyl-carrier protein] + NADP+ <=> 3-Oxodecanoyl-[acp] + NADPH (R04534, EC 1.1.1.100, 2.3.1.-). Catalysed by 3-oxoacyl-[acyl-carrier protein] reductase: BBCT_1049; fatty acid synthase, bacteria type: BBCT_0239.
(15) (3R)-3-Hydroxydecanoyl-[acyl-carrier protein] <=> trans-Dec-2-enoyl-[acp]. (3R)-3-Hydroxydecanoyl-[acyl-carrier protein] <=> trans-Dec-2-enoyl-[acp] + H2O (R04535, EC 2.3.1.-). Catalysed by fatty acid synthase, bacteria type: BBCT_0239.
(16) trans-Dec-2-enoyl-[acp] <=> Decanoyl-[acp]. Decanoyl-[acp] + NAD+ <=> trans-Dec-2-enoyl-[acp] + NADH + H+ (R04961, EC 2.3.1.-). Catalysed by fatty acid synthase, bacteria type: BBCT_0239.
(17) Decanoyl-[acp] + Malonyl-[acyl-carrier protein] <=> 3-Oxododecanoyl-[acp]. Decanoyl-[acp] + Malonyl-[acyl-carrier protein] <=> 3-Oxododecanoyl-[acp] + CO2 + Acyl-carrier protein (R04963, EC 2.3.1.-). Catalysed by fatty acid synthase, bacteria type: BBCT_0239.
(18) 3-Oxododecanoyl-[acp] <=> (3R)-3-Hydroxydodecanoyl-[acyl-carrier protein]. (3R)-3-Hydroxydodecanoyl-[acyl-carrier protein] + NADP+ <=> 3-Oxododecanoyl-[acp] + NADPH + H+ (R04964, EC 1.1.1.100, 2.3.1.-). Catalysed by 3-oxoacyl-[acyl-carrier protein] reductase: BBCT_1049; fatty acid synthase, bacteria type: BBCT_0239.
(19) (3R)-3-Hydroxydodecanoyl-[acyl-carrier protein] <=> trans-Dodec-2-enoyl-[acp]. (3R)-3-Hydroxydodecanoyl-[acyl-carrier protein] <=> trans-Dodec-2-enoyl-[acp] + H2O (R04965, EC 2.3.1.-). Catalysed by fatty acid synthase, bacteria type: BBCT_0239.
(20) trans-Dodec-2-enoyl-[acp] <=> Dodecanoyl-[acyl-carrier protein]. Dodecanoyl-[acyl-carrier protein] + NAD+ <=> trans-Dodec-2-enoyl-[acp] + NADH + H+ (R04724, EC 2.3.1.-). Catalysed by fatty acid synthase, bacteria type: BBCT_0239.
(21) Dodecanoyl-[acyl-carrier protein] + Malonyl-[acyl-carrier protein] <=> 3-Oxotetradecanoyl-[acp]. Dodecanoyl-[acyl-carrier protein] + Malonyl-[acyl-carrier protein] <=> 3-Oxotetradecanoyl-[acp] + CO2 + Acyl-carrier protein (R04726, EC 2.3.1.-). Catalysed by fatty acid synthase, bacteria type: BBCT_0239.
(22) 3-Oxotetradecanoyl-[acp] <=> (3R)-3-Hydroxytetradecanoyl-[acyl-carrier protein]. (3R)-3-Hydroxytetradecanoyl-[acyl-carrier protein] + NADP+ <=> 3-Oxotetradecanoyl-[acp] + NADPH + H+ (R04566, EC 1.1.1.100, 2.3.1.-). Catalysed by 3-oxoacyl-[acyl-carrier protein] reductase: BBCT_1049; fatty acid synthase, bacteria type: BBCT_0239.
(23) (3R)-3-Hydroxytetradecanoyl-[acyl-carrier protein] <=> trans-Tetradec-2-enoyl-[acp]. (3R)-3-Hydroxytetradecanoyl-[acyl-carrier protein] <=> trans-Tetradec-2-enoyl-[acp] + H2O (R04568, EC 2.3.1.-). Catalysed by fatty acid synthase, bacteria type: BBCT_0239.
(24) trans-Tetradec-2-enoyl-[acp] <=> Tetradecanoyl-[acp]. Tetradecanoyl-[acp] + NAD+ <=> trans-Tetradec-2-enoyl-[acp] + NADH + H+ (R04966, EC 2.3.1.-). Catalysed by fatty acid synthase, bacteria type: BBCT_0239.
(25) Tetradecanoyl-[acp] + Malonyl-[acyl-carrier protein] <=> 3-Oxohexadecanoyl-[acp]. Tetradecanoyl-[acp] + Malonyl-[acyl-carrier protein] <=> 3-Oxohexadecanoyl-[acp] + CO2 + Acyl-carrier protein (R04968, EC 2.3.1.-). Catalysed by fatty acid synthase, bacteria type: BBCT_0239.
(26) 3-Oxohexadecanoyl-[acp] <=> (3R)-3-Hydroxypalmitoyl-[acyl-carrier protein]. (3R)-3-Hydroxypalmitoyl-[acyl-carrier protein] + NADP+ <=> 3-Oxohexadecanoyl-[acp] + NADPH + H+ (R04543, EC 1.1.1.100, 2.3.1.-). Catalysed by 3-oxoacyl-[acyl-carrier protein] reductase: BBCT_1049; fatty acid synthase, bacteria type: BBCT_0239.
(27) (3R)-3-Hydroxypalmitoyl-[acyl-carrier protein] <=> trans-Hexadec-2-enoyl-[acp]. (3R)-3-Hydroxypalmitoyl-[acyl-carrier protein] <=> trans-Hexadec-2-enoyl-[acp] + H2O (R04544, EC 2.3.1.-). Catalysed by fatty acid synthase, bacteria type: BBCT_0239.
(28) trans-Hexadec-2-enoyl-[acp] <=> Hexadecanoyl-[acp]. Hexadecanoyl-[acp] + NAD+ <=> trans-Hexadec-2-enoyl-[acp] + NADH + H+ (R04969, EC 2.3.1.-). Catalysed by fatty acid synthase, bacteria type: BBCT_0239.

Pentose phosphate pathway (Pentose phosphate cycle) (module M00004, complete in this genome)
(1) beta-D-Glucose 6-phosphate <=> D-Glucono-1,5-lactone 6-phosphate. beta-D-Glucose 6-phosphate + NADP+ <=> D-Glucono-1,5-lactone 6-phosphate + NADPH + H+ (R02736, EC 1.1.1.363, 1.1.1.49). Catalysed by glucose-6-phosphate 1-dehydrogenase: BBCT_0657. Alternatively: beta-D-Glucose 6-phosphate + NAD+ <=> D-Glucono-1,5-lactone 6-phosphate + NADH + H+ (R10907, EC 1.1.1.363). Catalysed by glucose-6-phosphate 1-dehydrogenase: BBCT_0657.
(2) D-Glucono-1,5-lactone 6-phosphate <=> 6-Phospho-D-gluconate. D-Glucono-1,5-lactone 6-phosphate + H2O <=> 6-Phospho-D-gluconate (R02035, EC 3.1.1.31). Catalysed by 6-phosphogluconolactonase: BBCT_0655.
(3) 6-Phospho-D-gluconate <=> D-Ribulose 5-phosphate. 6-Phospho-D-gluconate + NADP+ <=> D-Ribulose 5-phosphate + CO2 + NADPH + H+ (R01528, EC 1.1.1.44). Catalysed by 6-phosphogluconate dehydrogenase: BBCT_0175, BBCT_0646. Alternatively: 6-Phospho-D-gluconate + NAD+ <=> D-Ribulose 5-phosphate + CO2 + NADH + H+ (R10221, EC 1.1.1.343). Catalysed by 6-phosphogluconate dehydrogenase: BBCT_0175, BBCT_0646.
(4) D-Ribulose 5-phosphate <=> D-Xylulose 5-phosphate (R01529, EC 5.1.3.1). Catalysed by ribulose-phosphate 3-epimerase: BBCT_0981.
(5) From the product of step 3: D-Ribulose 5-phosphate <=> D-Ribose 5-phosphate. D-Ribose 5-phosphate <=> D-Ribulose 5-phosphate (R01056, EC 5.3.1.6). Catalysed by ribose 5-phosphate isomerase A: BBCT_0347.
(6) D-Ribose 5-phosphate + D-Xylulose 5-phosphate <=> Sedoheptulose 7-phosphate + D-Glyceraldehyde 3-phosphate. Sedoheptulose 7-phosphate + D-Glyceraldehyde 3-phosphate <=> D-Ribose 5-phosphate + D-Xylulose 5-phosphate (R01641, EC 2.2.1.1). Catalysed by transketolase: BBCT_0942.
(7) Sedoheptulose 7-phosphate + D-Glyceraldehyde 3-phosphate <=> D-Erythrose 4-phosphate + D-Fructose 6-phosphate (R08575, EC 2.2.1.2). Catalysed by transaldolase: BBCT_0941.
(8) D-Erythrose 4-phosphate + D-Xylulose 5-phosphate <=> D-Fructose 6-phosphate + D-Glyceraldehyde 3-phosphate. D-Fructose 6-phosphate + D-Glyceraldehyde 3-phosphate <=> D-Erythrose 4-phosphate + D-Xylulose 5-phosphate (R01067, EC 2.2.1.1). Catalysed by transketolase: BBCT_0942.
(9) D-Fructose 6-phosphate <=> alpha-D-Glucose 6-phosphate. alpha-D-Glucose 6-phosphate <=> D-Fructose 6-phosphate (R13199, EC 5.3.1.9). Catalysed by glucose-6-phosphate isomerase: BBCT_0215.
(10) alpha-D-Glucose 6-phosphate <=> beta-D-Glucose 6-phosphate (R02739, EC 5.1.3.15, 5.3.1.9). Catalysed by glucose-6-phosphate 1-epimerase: BBCT_0706; glucose-6-phosphate isomerase: BBCT_0215.

Valine/isoleucine biosynthesis, pyruvate => valine / 2-oxobutanoate => isoleucine (module M00019, complete in this genome)
(1) Pyruvate <=> (S)-2-Acetolactate. (S)-2-Acetolactate + CO2 <=> 2 Pyruvate (R00226, EC 2.2.1.6). Catalysed by acetolactate synthase I/II/III large subunit: BBCT_0198; acetolactate synthase I/III small subunit: BBCT_0197.
(2) (S)-2-Acetolactate <=> 3-Hydroxy-3-methyl-2-oxobutanoic acid (R05071, EC 1.1.1.86). Catalysed by ketol-acid reductoisomerase: BBCT_0063, BBCT_0064.
(3) 3-Hydroxy-3-methyl-2-oxobutanoic acid => (R)-2,3-Dihydroxy-3-methylbutanoate. (R)-2,3-Dihydroxy-3-methylbutanoate + NADP+ <=> 3-Hydroxy-3-methyl-2-oxobutanoic acid + NADPH + H+ (R04440, EC 1.1.1.86). Catalysed by ketol-acid reductoisomerase: BBCT_0063, BBCT_0064.
  Alternative to steps 2-3: (S)-2-Acetolactate => (R)-2,3-Dihydroxy-3-methylbutanoate. (R)-2,3-Dihydroxy-3-methylbutanoate + NADP+ <=> (S)-2-Acetolactate + NADPH + H+ (R04439, EC 1.1.1.86). Catalysed by ketol-acid reductoisomerase: BBCT_0063, BBCT_0064.
(4) (R)-2,3-Dihydroxy-3-methylbutanoate <=> 3-Methyl-2-oxobutanoic acid. (R)-2,3-Dihydroxy-3-methylbutanoate <=> 3-Methyl-2-oxobutanoic acid + H2O (R04441, EC 4.2.1.9). Catalysed by dihydroxy-acid dehydratase: BBCT_0541.
(5) 3-Methyl-2-oxobutanoic acid <=> L-Valine. L-Valine + 2-Oxoglutarate <=> 3-Methyl-2-oxobutanoic acid + L-Glutamate (R01214, EC 2.6.1.42). Catalysed by branched-chain amino acid aminotransferase: BBCT_0790.
(6) New starting compound: 2-Oxobutanoate <=> (S)-2-Aceto-2-hydroxybutanoate. Pyruvate + 2-Oxobutanoate <=> (S)-2-Aceto-2-hydroxybutanoate + CO2 (R08648, EC 2.2.1.6). Catalysed by acetolactate synthase I/II/III large subunit: BBCT_0198; acetolactate synthase I/III small subunit: BBCT_0197.
(7) (S)-2-Aceto-2-hydroxybutanoate <=> (R)-3-Hydroxy-3-methyl-2-oxopentanoate (R05069, EC 1.1.1.86). Catalysed by ketol-acid reductoisomerase: BBCT_0063, BBCT_0064.
(8) (R)-3-Hydroxy-3-methyl-2-oxopentanoate => (R)-2,3-Dihydroxy-3-methylpentanoate. (R)-2,3-Dihydroxy-3-methylpentanoate + NADP+ <=> (R)-3-Hydroxy-3-methyl-2-oxopentanoate + NADPH + H+ (R05068, EC 1.1.1.86). Catalysed by ketol-acid reductoisomerase: BBCT_0063, BBCT_0064.
(9) (R)-2,3-Dihydroxy-3-methylpentanoate <=> (S)-3-Methyl-2-oxopentanoic acid. (R)-2,3-Dihydroxy-3-methylpentanoate <=> (S)-3-Methyl-2-oxopentanoic acid + H2O (R05070, EC 4.2.1.9). Catalysed by dihydroxy-acid dehydratase: BBCT_0541.
(10) (S)-3-Methyl-2-oxopentanoic acid <=> L-Isoleucine. L-Isoleucine + 2-Oxoglutarate <=> (S)-3-Methyl-2-oxopentanoic acid + L-Glutamate (R02199, EC 2.6.1.42). Catalysed by branched-chain amino acid aminotransferase: BBCT_0790.

De novo purine biosynthesis, PRPP + glutamine => IMP (module M00048, complete in this genome)
(1) 5-Phospho-alpha-D-ribose 1-diphosphate + L-Glutamine <=> 5-Phosphoribosylamine. 5-Phosphoribosylamine + Diphosphate + L-Glutamate <=> L-Glutamine + 5-Phospho-alpha-D-ribose 1-diphosphate + H2O (R01072, EC 2.4.2.14). Catalysed by amidophosphoribosyltransferase: BBCT_0516.
(2) 5-Phosphoribosylamine <=> 5'-Phosphoribosylglycinamide. ATP + 5-Phosphoribosylamine + Glycine <=> ADP + Orthophosphate + 5'-Phosphoribosylglycinamide (R04144, EC 6.3.4.13). Catalysed by phosphoribosylamine---glycine ligase: BBCT_0514.
(3) 5'-Phosphoribosylglycinamide <=> 5'-Phosphoribosyl-N-formylglycinamide. Formate + ATP + 5'-Phosphoribosylglycinamide <=> ADP + Orthophosphate + 5'-Phosphoribosyl-N-formylglycinamide (R06974, EC 6.3.1.21). Catalysed by phosphoribosylglycinamide formyltransferase 2: BBCT_0527.
(4) 5'-Phosphoribosyl-N-formylglycinamide <=> 2-(Formamido)-N1-(5'-phosphoribosyl)acetamidine. ATP + 5'-Phosphoribosyl-N-formylglycinamide + L-Glutamine + H2O <=> ADP + Orthophosphate + 2-(Formamido)-N1-(5'-phosphoribosyl)acetamidine + L-Glutamate (R04463, EC 6.3.5.3). Catalysed by phosphoribosylformylglycinamidine synthase: BBCT_0525.
(5) 2-(Formamido)-N1-(5'-phosphoribosyl)acetamidine <=> Aminoimidazole ribotide. ATP + 2-(Formamido)-N1-(5'-phosphoribosyl)acetamidine <=> ADP + Orthophosphate + Aminoimidazole ribotide (R04208, EC 6.3.3.1). Catalysed by phosphoribosylformylglycinamidine cyclo-ligase: BBCT_0515.
(6) Aminoimidazole ribotide <=> 5-Carboxyamino-1-(5-phospho-D-ribosyl)imidazole. ATP + Aminoimidazole ribotide + HCO3- <=> ADP + Orthophosphate + 5-Carboxyamino-1-(5-phospho-D-ribosyl)imidazole (R07404, EC 6.3.4.18). Catalysed by 5-(carboxyamino)imidazole ribonucleotide synthase: BBCT_0511.
(7) 5-Carboxyamino-1-(5-phospho-D-ribosyl)imidazole <=> 1-(5-Phospho-D-ribosyl)-5-amino-4-imidazolecarboxylate (R07405, EC 5.4.99.18). Catalysed by 5-(carboxyamino)imidazole ribonucleotide mutase: BBCT_0510.
(8) 1-(5-Phospho-D-ribosyl)-5-amino-4-imidazolecarboxylate <=> 1-(5'-Phosphoribosyl)-5-amino-4-(N-succinocarboxamide)-imidazole. ATP + 1-(5-Phospho-D-ribosyl)-5-amino-4-imidazolecarboxylate + L-Aspartate <=> ADP + Orthophosphate + 1-(5'-Phosphoribosyl)-5-amino-4-(N-succinocarboxamide)-imidazole (R04591, EC 6.3.2.6). Catalysed by phosphoribosylaminoimidazole-succinocarboxamide synthase: BBCT_0526.
(9) 1-(5'-Phosphoribosyl)-5-amino-4-(N-succinocarboxamide)-imidazole <=> 1-(5'-Phosphoribosyl)-5-amino-4-imidazolecarboxamide. 1-(5'-Phosphoribosyl)-5-amino-4-(N-succinocarboxamide)-imidazole <=> Fumarate + 1-(5'-Phosphoribosyl)-5-amino-4-imidazolecarboxamide (R04559, EC 4.3.2.2). Catalysed by adenylosuccinate lyase: BBCT_0557.
(10) 1-(5'-Phosphoribosyl)-5-amino-4-imidazolecarboxamide <=> 1-(5'-Phosphoribosyl)-5-formamido-4-imidazolecarboxamide. 10-Formyltetrahydrofolate + 1-(5'-Phosphoribosyl)-5-amino-4-imidazolecarboxamide <=> Tetrahydrofolate + 1-(5'-Phosphoribosyl)-5-formamido-4-imidazolecarboxamide (R04560, EC 2.1.2.3). Catalysed by phosphoribosylaminoimidazolecarboxamide formyltransferase / IMP cyclohydrolase: BBCT_0963.
(11) 1-(5'-Phosphoribosyl)-5-formamido-4-imidazolecarboxamide <=> IMP. IMP + H2O <=> 1-(5'-Phosphoribosyl)-5-formamido-4-imidazolecarboxamide (R01127, EC 3.5.4.10). Catalysed by phosphoribosylaminoimidazolecarboxamide formyltransferase / IMP cyclohydrolase: BBCT_0963.

Lysine biosynthesis, succinyl-DAP pathway, aspartate => lysine (module M00016, complete in this genome)
(1) L-Aspartate <=> 4-Phospho-L-aspartate. ATP + L-Aspartate <=> ADP + 4-Phospho-L-aspartate (R00480, EC 2.7.2.4). Catalysed by aspartate kinase: BBCT_0134.
(2) 4-Phospho-L-aspartate <=> L-Aspartate 4-semialdehyde. L-Aspartate 4-semialdehyde + Orthophosphate + NADP+ <=> 4-Phospho-L-aspartate + NADPH + H+ (R02291, EC 1.2.1.11). Catalysed by aspartate-semialdehyde dehydrogenase: BBCT_0136.
(3) L-Aspartate 4-semialdehyde <=> (2S,4S)-4-Hydroxy-2,3,4,5-tetrahydrodipicolinate. L-Aspartate 4-semialdehyde + Pyruvate <=> (2S,4S)-4-Hydroxy-2,3,4,5-tetrahydrodipicolinate + H2O (R10147, EC 4.3.3.7). Catalysed by 4-hydroxy-tetrahydrodipicolinate synthase: BBCT_1341.
(4) (2S,4S)-4-Hydroxy-2,3,4,5-tetrahydrodipicolinate <=> 2,3,4,5-Tetrahydrodipicolinate. 2,3,4,5-Tetrahydrodipicolinate + NAD+ + H2O <=> (2S,4S)-4-Hydroxy-2,3,4,5-tetrahydrodipicolinate + NADH + H+ (R04198, EC 1.17.1.8). Catalysed by 4-hydroxy-tetrahydrodipicolinate reductase: BBCT_1343. Alternatively: 2,3,4,5-Tetrahydrodipicolinate + NADP+ + H2O <=> (2S,4S)-4-Hydroxy-2,3,4,5-tetrahydrodipicolinate + NADPH + H+ (R04199, EC 1.17.1.8). Catalysed by 4-hydroxy-tetrahydrodipicolinate reductase: BBCT_1343.
(5) 2,3,4,5-Tetrahydrodipicolinate <=> N-Succinyl-2-L-amino-6-oxoheptanedioate. Succinyl-CoA + 2,3,4,5-Tetrahydrodipicolinate + H2O <=> CoA + N-Succinyl-2-L-amino-6-oxoheptanedioate (R04365, EC 2.3.1.117). Catalysed by 2,3,4,5-tetrahydropyridine-2,6-dicarboxylate N-succinyltransferase: BBCT_0442.
(6) N-Succinyl-2-L-amino-6-oxoheptanedioate <=> N-Succinyl-LL-2,6-diaminoheptanedioate. N-Succinyl-LL-2,6-diaminoheptanedioate + 2-Oxoglutarate <=> N-Succinyl-2-L-amino-6-oxoheptanedioate + L-Glutamate (R04475, EC 2.6.1.17). Catalysed by acetylornithine/N-succinyldiaminopimelate aminotransferase: BBCT_1035.
(7) N-Succinyl-LL-2,6-diaminoheptanedioate <=> LL-2,6-Diaminoheptanedioate. N-Succinyl-LL-2,6-diaminoheptanedioate + H2O <=> Succinate + LL-2,6-Diaminoheptanedioate (R02734, EC 3.5.1.18). Catalysed by succinyl-diaminopimelate desuccinylase: BBCT_0222.
(8) LL-2,6-Diaminoheptanedioate <=> meso-2,6-Diaminoheptanedioate (R02735, EC 5.1.1.7). Catalysed by diaminopimelate epimerase: BBCT_1269.
(9) meso-2,6-Diaminoheptanedioate <=> L-Lysine. meso-2,6-Diaminoheptanedioate <=> L-Lysine + CO2 (R00451, EC 4.1.1.20). Catalysed by diaminopimelate decarboxylase: BBCT_1461.

Methionine biosynthesis, aspartate => homoserine => methionine (module M00017, complete in this genome)
(1) L-Aspartate <=> 4-Phospho-L-aspartate. Reaction R00480 (BBCT_0134), as in step 1 of module M00016.
(2) 4-Phospho-L-aspartate <=> L-Aspartate 4-semialdehyde. Reaction R02291 (BBCT_0136), as in step 2 of module M00016.
(3) L-Aspartate 4-semialdehyde <=> L-Homoserine. L-Homoserine + NAD+ <=> L-Aspartate 4-semialdehyde + NADH + H+ (R01773, EC 1.1.1.3). Catalysed by homoserine dehydrogenase: BBCT_1460. Alternatively: L-Homoserine + NADP+ <=> L-Aspartate 4-semialdehyde + NADPH + H+ (R01775, EC 1.1.1.3). Catalysed by homoserine dehydrogenase: BBCT_1460.
(4) L-Homoserine <=> O-Succinyl-L-homoserine. Succinyl-CoA + L-Homoserine <=> CoA + O-Succinyl-L-homoserine (R01777, EC 2.3.1.46). Catalysed by homoserine O-succinyltransferase/O-acetyltransferase: BBCT_1479.
(5) O-Succinyl-L-homoserine <=> L-Cystathionine. O-Succinyl-L-homoserine + L-Cysteine <=> L-Cystathionine + Succinate (R03260, EC 2.5.1.48). Catalysed by cystathionine gamma-synthase: BBCT_0474.
(6) From the product of step 3: L-Homoserine <=> O-Phospho-L-homoserine. ATP + L-Homoserine <=> ADP + O-Phospho-L-homoserine (R01771, EC 2.7.1.39). Catalysed by homoserine kinase: BBCT_1459.
(7) O-Phospho-L-homoserine <=> L-Cystathionine. Reaction R13363.
(8) L-Cystathionine <=> L-Homocysteine. L-Cystathionine + H2O <=> L-Homocysteine + Ammonia + Pyruvate (R01286, EC 4.4.1.13). Catalysed by cysteine-S-conjugate beta-lyase: BBCT_0660, BBCT_1276.
(9) L-Homocysteine <=> L-Methionine. 5-Methyltetrahydropteroyltri-L-glutamate + L-Homocysteine <=> Tetrahydropteroyltri-L-glutamate + L-Methionine (R04405, EC 2.1.1.14). Catalysed by 5-methyltetrahydropteroyltriglutamate--homocysteine methyltransferase: BBCT_0859.

De novo pyrimidine biosynthesis, glutamine (+ PRPP) => UMP (module M00051, complete in this genome)
(1) L-Glutamine <=> Carbamoyl phosphate. 2 ATP + L-Glutamine + HCO3- + H2O <=> 2 ADP + Orthophosphate + L-Glutamate + Carbamoyl phosphate (R00575, EC 6.3.5.5). Catalysed by carbamoyl-phosphate synthase large subunit: BBCT_0538; carbamoyl-phosphate synthase small subunit: BBCT_0537.
(2) Carbamoyl phosphate <=> N-Carbamoyl-L-aspartate. Carbamoyl phosphate + L-Aspartate <=> Orthophosphate + N-Carbamoyl-L-aspartate (R01397, EC 2.1.3.2). Catalysed by aspartate carbamoyltransferase catalytic subunit: BBCT_0862; aspartate carbamoyltransferase regulatory subunit: BBCT_0863.
(3) N-Carbamoyl-L-aspartate <=> (S)-Dihydroorotate. (S)-Dihydroorotate + H2O <=> N-Carbamoyl-L-aspartate (R01993, EC 3.5.2.3). Catalysed by dihydroorotase: BBCT_0864.
(4) (S)-Dihydroorotate <=> Orotate. (S)-Dihydroorotate + Quinone <=> Orotate + Hydroquinone (R01868, EC 1.3.5.2). Catalysed by dihydroorotate dehydrogenase: BBCT_1364. Alternatively: (S)-Dihydroorotate + NAD+ <=> Orotate + H+ + NADH (R01869, EC 1.3.1.14). Catalysed by dihydroorotate dehydrogenase electron transfer subunit: BBCT_0866; dihydroorotate dehydrogenase (NAD+) catalytic subunit: BBCT_0867.
(5) Orotate + 5-Phospho-alpha-D-ribose 1-diphosphate <=> Orotidine 5'-phosphate. Orotidine 5'-phosphate + Diphosphate <=> Orotate + 5-Phospho-alpha-D-ribose 1-diphosphate (R01870, EC 2.4.2.10). Catalysed by orotate phosphoribosyltransferase: BBCT_0868.
(6) Orotidine 5'-phosphate <=> UMP. Orotidine 5'-phosphate <=> UMP + CO2 (R00965, EC 4.1.1.23). Catalysed by orotidine-5'-phosphate decarboxylase: BBCT_0539, BBCT_0865.

Citrate cycle, first carbon oxidation, oxaloacetate => 2-oxoglutarate (module M00010, complete in this genome)
(1) Oxaloacetate + Acetyl-CoA <=> Citrate. Citrate + CoA <=> Acetyl-CoA + H2O + Oxaloacetate (R00351, EC 2.3.3.1). Catalysed by citrate synthase: BBCT_0441.
(2) Citrate <=> Isocitrate. Citrate <=> cis-Aconitate + H2O (R01325, EC 4.2.1.3). Catalysed by aconitate hydratase: BBCT_1161. Then: Isocitrate <=> cis-Aconitate + H2O (R01900, EC 4.2.1.3). Catalysed by aconitate hydratase: BBCT_1161. Alternatively: Citrate <=> Isocitrate (R01324, EC 4.2.1.3). Catalysed by aconitate hydratase: BBCT_1161.
(3) Isocitrate <=> 2-Oxoglutarate. Isocitrate + NADP+ <=> Oxalosuccinate + NADPH + H+ (R01899, EC 1.1.1.42). Catalysed by isocitrate dehydrogenase: BBCT_0884. Then: Oxalosuccinate <=> 2-Oxoglutarate + CO2 (R00268, EC 1.1.1.42). Catalysed by isocitrate dehydrogenase: BBCT_0884. Alternatively: Isocitrate + NADP+ <=> 2-Oxoglutarate + CO2 + NADPH + H+ (R00267, EC 1.1.1.42). Catalysed by isocitrate dehydrogenase: BBCT_0884.

UDP-MurNAc biosynthesis, Fru-6P => UDP-MurNAc (module M00995, complete in this genome)
(1) D-Fructose 6-phosphate <=> D-Glucosamine 6-phosphate. L-Glutamine + D-Fructose 6-phosphate <=> L-Glutamate + D-Glucosamine 6-phosphate (R00768, EC 2.6.1.16). Catalysed by glutamine---fructose-6-phosphate transaminase (isomerizing): BBCT_0455.
(2) D-Glucosamine 6-phosphate <=> alpha-D-Glucosamine 1-phosphate. alpha-D-Glucosamine 1-phosphate <=> D-Glucosamine 6-phosphate (R02060, EC 5.4.2.10). Catalysed by phosphoglucosamine mutase: BBCT_1338.
(3) alpha-D-Glucosamine 1-phosphate <=> N-Acetyl-alpha-D-glucosamine 1-phosphate. Acetyl-CoA + alpha-D-Glucosamine 1-phosphate <=> CoA + N-Acetyl-alpha-D-glucosamine 1-phosphate (R05332, EC 2.3.1.157). Catalysed by bifunctional UDP-N-acetylglucosamine pyrophosphorylase / glucosamine-1-phosphate N-acetyltransferase: BBCT_0889.
(4) N-Acetyl-alpha-D-glucosamine 1-phosphate <=> UDP-N-acetyl-alpha-D-glucosamine. UTP + N-Acetyl-alpha-D-glucosamine 1-phosphate <=> Diphosphate + UDP-N-acetyl-alpha-D-glucosamine (R00416, EC 2.7.7.23). Catalysed by bifunctional UDP-N-acetylglucosamine pyrophosphorylase / glucosamine-1-phosphate N-acetyltransferase: BBCT_0889.
(5) UDP-N-acetyl-alpha-D-glucosamine <=> UDP-N-acetyl-3-(1-carboxyvinyl)-D-glucosamine. Phosphoenolpyruvate + UDP-N-acetyl-alpha-D-glucosamine <=> UDP-N-acetyl-3-(1-carboxyvinyl)-D-glucosamine + Orthophosphate (R00660, EC 2.5.1.7). Catalysed by UDP-N-acetylglucosamine 1-carboxyvinyltransferase: BBCT_0165.
(6) UDP-N-acetyl-3-(1-carboxyvinyl)-D-glucosamine <=> UDP-N-acetylmuramate. UDP-N-acetylmuramate + NAD+ <=> UDP-N-acetyl-3-(1-carboxyvinyl)-D-glucosamine + NADH + H+ (R03191, EC 1.3.1.98). Catalysed by UDP-N-acetylmuramate dehydrogenase: BBCT_0278. Alternatively: UDP-N-acetylmuramate + NADP+ <=> UDP-N-acetyl-3-(1-carboxyvinyl)-D-glucosamine + NADPH + H+ (R03192, EC 1.3.1.98). Catalysed by UDP-N-acetylmuramate dehydrogenase: BBCT_0278.

Glycolysis, core module involving three-carbon compounds (module M00002, complete in this genome)
(1) Glycerone phosphate <=> D-Glyceraldehyde 3-phosphate. D-Glyceraldehyde 3-phosphate <=> Glycerone phosphate (R01015, EC 5.3.1.1). Catalysed by triosephosphate isomerase (TIM): BBCT_0936.
(2) D-Glyceraldehyde 3-phosphate <=> 3-Phospho-D-glyceroyl phosphate. D-Glyceraldehyde 3-phosphate + Orthophosphate + NAD+ <=> 3-Phospho-D-glyceroyl phosphate + NADH + H+ (R01061, EC 1.2.1.12). Catalysed by glyceraldehyde 3-phosphate dehydrogenase (phosphorylating): BBCT_1189.
(3) 3-Phospho-D-glyceroyl phosphate <=> 3-Phospho-D-glycerate. ATP + 3-Phospho-D-glycerate <=> ADP + 3-Phospho-D-glyceroyl phosphate (R01512, EC 2.7.2.3). Catalysed by phosphoglycerate kinase: BBCT_0935.
(4) 3-Phospho-D-glycerate <=> 2-Phospho-D-glycerate. 2-Phospho-D-glycerate <=> 3-Phospho-D-glycerate (R01518, EC 5.4.2.11). Catalysed by 2,3-bisphosphoglycerate-dependent phosphoglycerate mutase: BBCT_0367, BBCT_0896.
(5) 2-Phospho-D-glycerate <=> Phosphoenolpyruvate. 2-Phospho-D-glycerate <=> Phosphoenolpyruvate + H2O (R00658, EC 4.2.1.11). Catalysed by enolase 1/2/3: BBCT_0670.
(6) Phosphoenolpyruvate <=> Pyruvate. ATP + Pyruvate <=> ADP + Phosphoenolpyruvate (R00200, EC 2.7.1.40). Catalysed by pyruvate kinase: BBCT_0705.

Ornithine biosynthesis, glutamate => ornithine (module M00028, complete in this genome)
(1) L-Glutamate <=> N-Acetyl-L-glutamate. Acetyl-CoA + L-Glutamate <=> CoA + N-Acetyl-L-glutamate (R00259, EC 2.3.1.1). Catalysed by glutamate N-acetyltransferase / amino-acid N-acetyltransferase: BBCT_1037; N-acetylglutamate synthase: BBCT_1674.
(2) N-Acetyl-L-glutamate <=> N-Acetyl-L-glutamate 5-phosphate. ATP + N-Acetyl-L-glutamate <=> ADP + N-Acetyl-L-glutamate 5-phosphate (R02649, EC 2.7.2.8). Catalysed by acetylglutamate kinase: BBCT_1036.
(3) N-Acetyl-L-glutamate 5-phosphate <=> N-Acetyl-L-glutamate 5-semialdehyde. N-Acetyl-L-glutamate 5-semialdehyde + Orthophosphate + NADP+ <=> N-Acetyl-L-glutamate 5-phosphate + NADPH + H+ (R03443, EC 1.2.1.38). Catalysed by N-acetyl-gamma-glutamyl-phosphate reductase: BBCT_1038.
(4) N-Acetyl-L-glutamate 5-semialdehyde <=> N-Acetylornithine. N-Acetylornithine + 2-Oxoglutarate <=> N-Acetyl-L-glutamate 5-semialdehyde + L-Glutamate (R02283, EC 2.6.1.11). Catalysed by acetylornithine/N-succinyldiaminopimelate aminotransferase: BBCT_1035.
(5) N-Acetylornithine <=> L-Ornithine. N-Acetylornithine + L-Glutamate <=> L-Ornithine + N-Acetyl-L-glutamate (R02282, EC 2.3.1.35). Catalysed by glutamate N-acetyltransferase / amino-acid N-acetyltransferase: BBCT_1037.

NAD biosynthesis, aspartate => quinolinate => NAD (module M00115, complete in this genome)
(1) L-Aspartate <=> Iminoaspartate. L-Aspartate + Oxygen <=> Iminoaspartate + Hydrogen peroxide (R00481, EC 1.4.3.16). Catalysed by L-aspartate oxidase: BBCT_1180.
(2) Iminoaspartate <=> Quinolinate. Quinolinate + 2 H2O + Orthophosphate <=> Iminoaspartate + Glycerone phosphate (R04292, EC 2.5.1.72). Catalysed by quinolinate synthase: BBCT_1181.
(3) Quinolinate <=> Nicotinate D-ribonucleotide. Nicotinate D-ribonucleotide + Diphosphate + CO2 <=> Quinolinate + 5-Phospho-alpha-D-ribose 1-diphosphate (R03348, EC 2.4.2.19). Catalysed by nicotinate-nucleotide pyrophosphorylase (carboxylating): BBCT_1179.
(4) Nicotinate D-ribonucleotide <=> Deamino-NAD+. ATP + Nicotinate D-ribonucleotide <=> Diphosphate + Deamino-NAD+ (R03005, EC 2.7.7.18). Catalysed by nicotinate-nucleotide adenylyltransferase: BBCT_0999.
(5) Deamino-NAD+ <=> NAD+. ATP + Deamino-NAD+ + L-Glutamine + H2O <=> AMP + Diphosphate + NAD+ + L-Glutamate (R00257, EC 6.3.5.1). Catalysed by NAD+ synthase (glutamine-hydrolysing): BBCT_1101.

Coenzyme A biosynthesis, pantothenate => CoA (module M00120, complete in this genome)
(1) Pantothenate <=> D-4'-Phosphopantothenate. ATP + Pantothenate <=> ADP + D-4'-Phosphopantothenate (R03018, EC 2.7.1.33). Catalysed by type III pantothenate kinase: BBCT_0465.
(2) D-4'-Phosphopantothenate <=> (R)-4'-Phosphopantothenoyl-L-cysteine. CTP + D-4'-Phosphopantothenate + L-Cysteine <=> CMP + Diphosphate + (R)-4'-Phosphopantothenoyl-L-cysteine (R04231, EC 6.3.2.5). Catalysed by phosphopantothenoylcysteine decarboxylase / phosphopantothenate---cysteine ligase: BBCT_0466.
(3) (R)-4'-Phosphopantothenoyl-L-cysteine <=> Pantetheine 4'-phosphate. (R)-4'-Phosphopantothenoyl-L-cysteine <=> Pantetheine 4'-phosphate + CO2 (R03269, EC 4.1.1.36). Catalysed by phosphopantothenoylcysteine decarboxylase / phosphopantothenate---cysteine ligase: BBCT_0466.
(4) Pantetheine 4'-phosphate <=> Dephospho-CoA. ATP + Pantetheine 4'-phosphate <=> Diphosphate + Dephospho-CoA (R03035, EC 2.7.7.3). Catalysed by pantetheine-phosphate adenylyltransferase: BBCT_0204.
(5) Dephospho-CoA <=> CoA. ATP + Dephospho-CoA <=> ADP + CoA (R00130, EC 2.7.1.24). Catalysed by dephospho-CoA kinase: BBCT_0702.

C1-unit interconversion, prokaryotes (module M00140, complete in this genome)
(1) Tetrahydrofolate <=> 5,10-Methylenetetrahydrofolate. 5,10-Methylenetetrahydrofolate + Glycine + H2O <=> Tetrahydrofolate + L-Serine (R00945, EC 2.1.2.1). Catalysed by glycine hydroxymethyltransferase: BBCT_1002.
(2) 5,10-Methylenetetrahydrofolate <=> 5,10-Methenyltetrahydrofolate. 5,10-Methylenetetrahydrofolate + NADP+ <=> 5,10-Methenyltetrahydrofolate + NADPH (R01220, EC 1.5.1.5). Catalysed by methylenetetrahydrofolate dehydrogenase (NADP+) / methenyltetrahydrofolate cyclohydrolase: BBCT_0700.
(3) 5,10-Methenyltetrahydrofolate <=> 10-Formyltetrahydrofolate. 5,10-Methenyltetrahydrofolate + H2O <=> 10-Formyltetrahydrofolate + H+ (R01655, EC 3.5.4.9). Catalysed by methylenetetrahydrofolate dehydrogenase (NADP+) / methenyltetrahydrofolate cyclohydrolase: BBCT_0700.
(4) 10-Formyltetrahydrofolate <=> Tetrahydrofolate. Tetrahydrofolate + Formate + ATP <=> ADP + Orthophosphate + 10-Formyltetrahydrofolate (R00943, EC 6.3.4.3). Catalysed by formate--tetrahydrofolate ligase: BBCT_0152.

Galactose degradation, Leloir pathway, galactose => alpha-D-glucose-1P (module M00632, complete in this genome)
(1) D-Galactose <=> alpha-D-Galactose (R10619, EC 5.1.3.3). Catalysed by aldose 1-epimerase: BBCT_1192.
(2) alpha-D-Galactose <=> alpha-D-Galactose 1-phosphate. ATP + alpha-D-Galactose <=> ADP + alpha-D-Galactose 1-phosphate (R01092, EC 2.7.1.6). Catalysed by galactokinase: BBCT_1361.
(3) alpha-D-Galactose 1-phosphate + UDP-glucose <=> UDP-alpha-D-galactose + D-Glucose 1-phosphate. UDP-glucose + alpha-D-Galactose 1-phosphate <=> D-Glucose 1-phosphate + UDP-alpha-D-galactose (R00955, EC 2.7.7.12). Catalysed by UDPglucose--hexose-1-phosphate uridylyltransferase: BBCT_1362.
(4) UDP-alpha-D-galactose <=> UDP-glucose. UDP-glucose <=> UDP-alpha-D-galactose (R00291, EC 5.1.3.2). Catalysed by UDP-glucose 4-epimerase: BBCT_0380.

Leucine biosynthesis, 2-oxoisovalerate => 2-oxoisocaproate (module M00432, complete in this genome)
(1) 3-Methyl-2-oxobutanoic acid + Acetyl-CoA <=> alpha-Isopropylmalate. alpha-Isopropylmalate + CoA <=> Acetyl-CoA + 3-Methyl-2-oxobutanoic acid + H2O (R01213, EC 2.3.3.13). Catalysed by 2-isopropylmalate synthase: BBCT_0139.
